Fatty Acid Metabolism in Limosilactobacillus reuteri
Subsystem of Lreu_LTH2584 (Lactobacillus_reuteri_MM41A_GEM), a genome-scale metabolic model of Limosilactobacillus reuteri. It holds 3 reactions and 1 gene.
The model file names no subsystems; reactions are grouped by the subsystem or pathway that their identifiers have in BiGG, VMH, KEGG or MetaCyc, so a group may be only a fragment of its pathway.

reaction | equation | compartment | EC | gene rule | PMID
fatty-acyl-ACP hydrolase | H2O + Octadecanoyl-ACP (n-C18:0ACP) <-> Acyl carrier protein + H+ + octadecanoate (n-C18:0) | cytosol | 3.1.2.14 | LR3_RS08775 | -
fatty-acyl-ACP hydrolase | H2O + Cis Octadec 2 enoyl acyl carrier protein <-> Acyl carrier protein + H+ + octadecenoate (n-C18:1) | cytosol | 3.1.2.14 | LR3_RS08775 | -
fatty-acyl-ACP hydrolase | H2O + Octadecynoyl-ACP (n-C18:2ACP) <-> Acyl carrier protein + H+ + octadecynoate (n-C18:2) | cytosol | - | LR3_RS08775 | -